Cardiolipin Biosynthesis CL(14:1(9Z)/14:1(11Z)/18:0/26:0) (PW010475)

Organism: Saccharomyces cerevisiae S288C
Source: YMDB

Proteins
Probable 1-acyl-sn-glycerol-3-phosphate acyltransferase (SLC1, YDL052C, P33333); Glycerol-3-phosphate O-acyltransferase 1 (GPT1, YBL011W, P32784); Glycerol-3-phosphate O-acyltransferase 2 (GPT2, YKR067W, P36148); Lysophospholipid acyltransferase (ALE1, YOR175C, Q08548); CDP-diacylglycerol--glycerol-3-phosphate 3-phosphatidyltransferase (PGS1, YCL004W, P25578); Phosphatidate cytidylyltransferase (CDS1, YBR029C, P38221); Cardiolipin synthase (CRD1, YDL142C, Q07560); Lipase 5 (TGL5, YOR081C, Q12043); Lipase 4 (TGL4, YKR089C, P36165); Phosphatidylglycerophosphatase GEP4, mitochondrial (GEP4, YHR100C, P38812); Taz1p (N1NWI7); Cld1p (N1P9W4); Mitochondrial distribution and morphology protein 35 (MDM35, YKL053C-A, O60200); Mitochondrial distribution and morphology protein 10 (MDM10, YAL010C, P18409); Maintenance of mitochondrial morphology protein 1 (MMM1, YLL006W, P41800); Mitochondrial distribution and morphology protein 34 (MDM34, YGL219C, P53083); Phosphatidate cytidylyltransferase, mitochondrial (TAM41, YGR046W, P53230); Protein UPS1, mitochondrial (UPS1, YLR193C, Q05776); Lysophosphatidic acid:oleoyl-CoA acyltransferase 1 (LOA1, YPR139C, Q06508); Mitochondrial distribution and morphology protein 12 (MDM12, YOL009C, Q92328)

Metabolites
Coenzyme A; Glycerol 3-phosphate; Pyrophosphate; LPA(16:0/0:0); Cytidine triphosphate; Palmityl-CoA; Dihydroxyacetone phosphate; Cytidine monophosphate; NADPH; NADP; hexadec-2-enoyl-CoA; palmitoyl-CoA; hydron; water; phosphate; PA(16:0/16:1(9Z)); CL(14:1(9Z)/14:1(11Z)/18:0/26:0); 1-MLCL(0:0/16:0/16:0/16:0); 2-MLCL(16:0/16:0/16:0/0:0); CDP-DG(14:1(9Z)/14:1(11Z)); CDP-DG(18:0/26:0); PA(14:1(9Z)/14:1(11Z)); PGP(16:0/16:0); PG(16:0/16:0); Glycerone phosphate

Reactions of these enzymes among the pathway's metabolites
1. PA(14:1(9Z)/14:1(11Z)) + Hydrogen Ion + Cytidine triphosphate => Pyrophosphate + CDP-DG(14:1(9Z)/14:1(11Z)); enzyme: Phosphatidate cytidylyltransferase (CDS1), Phosphatidate cytidylyltransferase, mitochondrial (TAM41)
2. CDP-DG(14:1(9Z)/14:1(11Z)) + Glycerol 3-phosphate => PGP(16:0/16:0) + Hydrogen Ion + Cytidine monophosphate; enzyme: CDP-diacylglycerol--glycerol-3-phosphate 3-phosphatidyltransferase (PGS1)
3. PGP(16:0/16:0) + water => phosphate + PG(16:0/16:0); enzyme: Phosphatidylglycerophosphatase GEP4, mitochondrial (GEP4)
4. PG(16:0/16:0) + CDP-DG(18:0/26:0) => Cytidine monophosphate + Hydrogen Ion + CL(14:1(9Z)/14:1(11Z)/18:0/26:0); enzyme: Cardiolipin synthase (CRD1)
5. CL(14:1(9Z)/14:1(11Z)/18:0/26:0) => 1-MLCL(0:0/16:0/16:0/16:0); enzyme: Cld1p (N1P9W4)
6. 2-MLCL(16:0/16:0/16:0/0:0) => CL(14:1(9Z)/14:1(11Z)/18:0/26:0); enzyme: Taz1p (N1NWI7)